Pathway: Metabolic pathways - Acinetobacter pseudolwoffii XMC5X702 (part 1 of 2)
KEGG pathway apse01100
Organism: Acinetobacter pseudolwoffii XMC5X702 (Prokaryotes > Bacteria > other Gammaproteobacteria > Moraxellales)
Projected from a reference pathway through KEGG orthologs, so not all of it need apply to this organism.
Only part of this genome's gene assignments is listed here.
Class: Pathway map

beta-Oxidation (module M00087, complete in this genome):
1) Palmitoyl-CoA <=> trans-Hexadec-2-enoyl-CoA. Palmitoyl-CoA + FAD <=> trans-Hexadec-2-enoyl-CoA + FADH2 (R01279, EC 1.3.99.-). Catalysed by acyl-CoA dehydrogenase: LDO52_09510.
2) trans-Hexadec-2-enoyl-CoA <=> (S)-3-Hydroxyhexadecanoyl-CoA. Reaction R04738.
3) (S)-3-Hydroxyhexadecanoyl-CoA <=> 3-Oxopalmitoyl-CoA. Reaction R04737.
4) 3-Oxopalmitoyl-CoA <=> Tetradecanoyl-CoA + Acetyl-CoA. Tetradecanoyl-CoA + Acetyl-CoA <=> CoA + 3-Oxopalmitoyl-CoA (R03991, EC 2.3.1.16). Catalysed by acetyl-CoA acyltransferase: fadA (LDO52_13210).
5) Tetradecanoyl-CoA <=> trans-Tetradec-2-enoyl-CoA. Tetradecanoyl-CoA + FAD <=> trans-Tetradec-2-enoyl-CoA + FADH2 (R03990, EC 1.3.99.-). Catalysed by acyl-CoA dehydrogenase: LDO52_09510.
6) trans-Tetradec-2-enoyl-CoA <=> (S)-3-Hydroxytetradecanoyl-CoA. Reaction R04740.
7) (S)-3-Hydroxytetradecanoyl-CoA <=> 3-Oxotetradecanoyl-CoA. Reaction R04739.
8) 3-Oxotetradecanoyl-CoA <=> Lauroyl-CoA + Acetyl-CoA. Lauroyl-CoA + Acetyl-CoA <=> CoA + 3-Oxotetradecanoyl-CoA (R03858, EC 2.3.1.16). Catalysed by acetyl-CoA acyltransferase: fadA.
9) Lauroyl-CoA <=> 2-trans-Dodecenoyl-CoA. Lauroyl-CoA + FAD <=> 2-trans-Dodecenoyl-CoA + FADH2 (R03857, EC 1.3.99.-). Catalysed by acyl-CoA dehydrogenase: LDO52_09510.
10) 2-trans-Dodecenoyl-CoA <=> (S)-3-Hydroxydodecanoyl-CoA. Reaction R04170.
11) (S)-3-Hydroxydodecanoyl-CoA <=> 3-Oxododecanoyl-CoA. Reaction R04741.
12) 3-Oxododecanoyl-CoA <=> Decanoyl-CoA + Acetyl-CoA. Decanoyl-CoA + Acetyl-CoA <=> CoA + 3-Oxododecanoyl-CoA (R04742, EC 2.3.1.16). Catalysed by acetyl-CoA acyltransferase: fadA.
13) Decanoyl-CoA <=> trans-Dec-2-enoyl-CoA. Decanoyl-CoA + FAD <=> trans-Dec-2-enoyl-CoA + FADH2 (R04754, EC 1.3.99.-). Catalysed by acyl-CoA dehydrogenase: LDO52_09510.
14) trans-Dec-2-enoyl-CoA <=> (S)-Hydroxydecanoyl-CoA. Reaction R04744.
15) (S)-Hydroxydecanoyl-CoA <=> 3-Oxodecanoyl-CoA. Reaction R04743.
16) 3-Oxodecanoyl-CoA <=> Octanoyl-CoA + Acetyl-CoA. Octanoyl-CoA + Acetyl-CoA <=> CoA + 3-Oxodecanoyl-CoA (R03778, EC 2.3.1.16). Catalysed by acetyl-CoA acyltransferase: fadA.
17) Octanoyl-CoA <=> trans-Oct-2-enoyl-CoA. Octanoyl-CoA + FAD <=> trans-Oct-2-enoyl-CoA + FADH2 (R03777, EC 1.3.99.-). Catalysed by acyl-CoA dehydrogenase: LDO52_09510.
18) trans-Oct-2-enoyl-CoA <=> (S)-3-Hydroxyoctanoyl-CoA. Reaction R04746.
19) (S)-3-Hydroxyoctanoyl-CoA <=> 3-Oxooctanoyl-CoA. Reaction R04745.
20) 3-Oxooctanoyl-CoA <=> Hexanoyl-CoA + Acetyl-CoA. Hexanoyl-CoA + Acetyl-CoA <=> CoA + 3-Oxooctanoyl-CoA (R04747, EC 2.3.1.16). Catalysed by acetyl-CoA acyltransferase: fadA.
21) Hexanoyl-CoA <=> trans-Hex-2-enoyl-CoA. Hexanoyl-CoA + FAD <=> trans-Hex-2-enoyl-CoA + FADH2 (R04751, EC 1.3.99.-). Catalysed by acyl-CoA dehydrogenase: LDO52_09510.
22) trans-Hex-2-enoyl-CoA <=> (S)-Hydroxyhexanoyl-CoA. Reaction R04749.
23) (S)-Hydroxyhexanoyl-CoA <=> 3-Oxohexanoyl-CoA. Reaction R04748.
24) 3-Oxohexanoyl-CoA <=> Butanoyl-CoA + Acetyl-CoA. Acetyl-CoA + Butanoyl-CoA <=> CoA + 3-Oxohexanoyl-CoA (R01177, EC 2.3.1.16). Catalysed by acetyl-CoA acyltransferase: fadA.
25) Butanoyl-CoA <=> Crotonoyl-CoA. Butanoyl-CoA + FAD <=> FADH2 + Crotonoyl-CoA (R01175, EC 1.3.99.-). Catalysed by acyl-CoA dehydrogenase: LDO52_09510.
26) Crotonoyl-CoA <=> (S)-3-Hydroxybutanoyl-CoA. Reaction R03026.
27) (S)-3-Hydroxybutanoyl-CoA <=> Acetoacetyl-CoA. Reaction R01975.
28) Acetoacetyl-CoA <=> Acetyl-CoA. 2 Acetyl-CoA <=> CoA + Acetoacetyl-CoA (R00238, EC 2.3.1.16). Catalysed by acetyl-CoA acyltransferase: fadA.

Glutathione biosynthesis, glutamate => glutathione (module M00118, complete in this genome):
1) L-Glutamate <=> gamma-L-Glutamyl-L-cysteine. ATP + L-Glutamate + L-Cysteine <=> ADP + Orthophosphate + gamma-L-Glutamyl-L-cysteine (R00894, EC 6.3.2.2). Catalysed by glutamate---cysteine ligase: gshA (LDO52_13805).
2) gamma-L-Glutamyl-L-cysteine <=> Glutathione. ATP + gamma-L-Glutamyl-L-cysteine + Glycine <=> ADP + Orthophosphate + Glutathione (R00497, EC 6.3.2.3). Catalysed by glutathione synthase: gshB (LDO52_13665).

Proline degradation, proline => glutamate (module M00970, complete in this genome):
1) L-Proline <=> (S)-1-Pyrroline-5-carboxylate. L-Proline + Quinone <=> (S)-1-Pyrroline-5-carboxylate + Hydroquinone (R01253, EC 1.5.5.2). Catalysed by RHH-type transcriptional regulator, proline utilization regulon repressor / proline dehydrogenase / delta 1-pyrroline-5-carboxylate dehydrogenase: putA (LDO52_08070).
2) (S)-1-Pyrroline-5-carboxylate <=> L-Glutamate 5-semialdehyde. L-Glutamate 5-semialdehyde <=> (S)-1-Pyrroline-5-carboxylate + H2O (R03314). Non-enzymatic.
3) L-Glutamate 5-semialdehyde <=> L-Glutamate. L-Glutamate 5-semialdehyde + NADP+ + H2O <=> L-Glutamate + NADPH + H+ (R13148, EC 1.2.1.88). Catalysed by RHH-type transcriptional regulator, proline utilization regulon repressor / proline dehydrogenase / delta 1-pyrroline-5-carboxylate dehydrogenase: putA.

UDP-GlcNAc biosynthesis, prokaryotes, Fru-6P => UDP-GlcNAc (module M00909, complete in this genome):
1) D-Fructose 6-phosphate <=> D-Glucosamine 6-phosphate. Reaction R00768.
2) D-Glucosamine 6-phosphate <=> alpha-D-Glucosamine 1-phosphate. Reaction R02060.
3) alpha-D-Glucosamine 1-phosphate <=> N-Acetyl-alpha-D-glucosamine 1-phosphate. Acetyl-CoA + alpha-D-Glucosamine 1-phosphate <=> CoA + N-Acetyl-alpha-D-glucosamine 1-phosphate (R05332, EC 2.3.1.157). Catalysed by bifunctional UDP-N-acetylglucosamine pyrophosphorylase / glucosamine-1-phosphate N-acetyltransferase: glmU (LDO52_00455).
4) N-Acetyl-alpha-D-glucosamine 1-phosphate <=> UDP-N-acetyl-alpha-D-glucosamine. UTP + N-Acetyl-alpha-D-glucosamine 1-phosphate <=> Diphosphate + UDP-N-acetyl-alpha-D-glucosamine (R00416, EC 2.7.7.23). Catalysed by bifunctional UDP-N-acetylglucosamine pyrophosphorylase / glucosamine-1-phosphate N-acetyltransferase: glmU.

Heme biosynthesis, plants and bacteria, glutamate => heme (module M00121, partly present):
1) L-Glutamate <=> L-Glutamyl-tRNA(Glu). tRNA(Glu) + L-Glutamate + ATP <=> L-Glutamyl-tRNA(Glu) + Diphosphate + AMP (R05578, EC 6.1.1.17). Catalysed by glutamyl-tRNA synthetase: gltX (LDO52_01300).
2) L-Glutamyl-tRNA(Glu) <=> (S)-4-Amino-5-oxopentanoate. L-Glutamyl-tRNA(Glu) + NADPH + H+ <=> (S)-4-Amino-5-oxopentanoate + tRNA(Glu) + NADP+ (R04109, EC 1.2.1.70). Catalysed by glutamyl-tRNA reductase: hemA (LDO52_03835).
3) (S)-4-Amino-5-oxopentanoate <=> 5-Aminolevulinate. Reaction R02272.
4) 5-Aminolevulinate <=> Porphobilinogen. Reaction R00036.
5) Porphobilinogen <=> Hydroxymethylbilane. 4 Porphobilinogen + H2O <=> Hydroxymethylbilane + 4 Ammonia (R00084, EC 2.5.1.61). Catalysed by hydroxymethylbilane synthase: hemC (LDO52_13155).
6) Hydroxymethylbilane <=> Uroporphyrinogen III. Reaction R03165.
7) Uroporphyrinogen III <=> Coproporphyrinogen III. Uroporphyrinogen III <=> Coproporphyrinogen III + 4 CO2 (R03197, EC 4.1.1.37). Catalysed by uroporphyrinogen decarboxylase: hemE (LDO52_09650).
8) Coproporphyrinogen III <=> Protoporphyrinogen IX. Coproporphyrinogen III + Oxygen <=> Protoporphyrinogen IX + 2 CO2 + 2 H2O (R03220, EC 1.3.3.3). Catalysed by coproporphyrinogen III oxidase: hemF (LDO52_01830).
9) Protoporphyrinogen IX <=> Protoporphyrin. Reaction R03222 or R09489 or R12605.
10) Protoporphyrin <=> Heme. Reaction R00310.

Siroheme biosynthesis, glutamyl-tRNA => siroheme (module M00846, partly present):
1) L-Glutamyl-tRNA(Glu) <=> (S)-4-Amino-5-oxopentanoate. Reaction R04109 (hemA), as in step 2 of module M00121.
2) (S)-4-Amino-5-oxopentanoate <=> 5-Aminolevulinate. Reaction R02272.
3) 5-Aminolevulinate <=> Porphobilinogen. Reaction R00036.
4) Porphobilinogen <=> Hydroxymethylbilane. Reaction R00084 (hemC), as in step 5 of module M00121.
5) Hydroxymethylbilane <=> Uroporphyrinogen III. Reaction R03165.
6) Uroporphyrinogen III <=> Precorrin 2. 2 S-Adenosyl-L-methionine + Uroporphyrinogen III <=> 2 S-Adenosyl-L-homocysteine + Precorrin 2 (R03194, EC 2.1.1.107). Catalysed by uroporphyrin-III C-methyltransferase / precorrin-2 dehydrogenase / sirohydrochlorin ferrochelatase: cysG (LDO52_03685).
7) Precorrin 2 <=> Sirohydrochlorin. Precorrin 2 + NAD+ <=> Sirohydrochlorin + NADH + H+ (R03947, EC 1.3.1.76). Catalysed by uroporphyrin-III C-methyltransferase / precorrin-2 dehydrogenase / sirohydrochlorin ferrochelatase: cysG.
8) Sirohydrochlorin <=> Siroheme. Siroheme + 2 H+ <=> Fe2+ + Sirohydrochlorin (R02864, EC 4.99.1.4). Catalysed by uroporphyrin-III C-methyltransferase / precorrin-2 dehydrogenase / sirohydrochlorin ferrochelatase: cysG.

Serine biosynthesis, glycerate-3P => serine (module M00020, partly present):
1) 3-Phospho-D-glycerate <=> 3-Phosphonooxypyruvate. 3-Phospho-D-glycerate + NAD+ <=> 3-Phosphonooxypyruvate + NADH + H+ (R01513, EC 1.1.1.95). Catalysed by D-3-phosphoglycerate dehydrogenase / 2-oxoglutarate reductase: serA (LDO52_01675).
2) 3-Phosphonooxypyruvate <=> O-Phospho-L-serine. Reaction R04173.
3) O-Phospho-L-serine <=> L-Serine. O-Phospho-L-serine + H2O <=> L-Serine + Orthophosphate (R00582, EC 3.1.3.3). Catalysed by phosphoserine phosphatase: serB (LDO52_13880).

Catechol ortho-cleavage, catechol => 3-oxoadipate (module M00568, partly present):
1) Catechol <=> cis,cis-Muconate. Catechol + Oxygen <=> cis,cis-Muconate (R00817, EC 1.13.11.1). Catalysed by catechol 1,2-dioxygenase: catA (LDO52_06985).
2) cis,cis-Muconate <=> (S)-5-Oxo-2,5-dihydrofuran-2-acetate. Reaction R06989.
3) (S)-5-Oxo-2,5-dihydrofuran-2-acetate <=> 2-Oxo-2,3-dihydrofuran-5-acetate (R06990, EC 5.3.3.4). Catalysed by muconolactone D-isomerase: catC (LDO52_06990).
4) 2-Oxo-2,3-dihydrofuran-5-acetate <=> 3-Oxoadipate. Reaction R02991.

Further reactions:
* Acetyl-CoA <=> Malonyl-CoA. ATP + Acetyl-CoA + HCO3- <=> ADP + Orthophosphate + Malonyl-CoA (R00742, EC 6.4.1.2). Catalysed by acetyl-CoA carboxylase, biotin carboxylase subunit: accC (LDO52_07770); acetyl-CoA carboxylase carboxyl transferase subunit beta: accD (LDO52_02625).
* Fumarate <=> (S)-Malate. (S)-Malate <=> Fumarate + H2O (R01082, EC 4.2.1.2). Catalysed by fumarate hydratase, class II: fumC (LDO52_07715).
* 3-Oxo-OPC8-CoA <=> OPC6-CoA. OPC6-CoA + Acetyl-CoA <=> CoA + 3-Oxo-OPC8-CoA (R07891, EC 2.3.1.16). Catalysed by acetyl-CoA acyltransferase: fadA.
* 3-Oxo-OPC6-CoA <=> OPC4-CoA. OPC4-CoA + Acetyl-CoA <=> CoA + 3-Oxo-OPC6-CoA (R07895, EC 2.3.1.16). Catalysed by acetyl-CoA acyltransferase: fadA.
* 3-Oxo-OPC4-CoA <=> (+)-7-Isojasmonic acid CoA. (+)-7-Isojasmonic acid CoA + Acetyl-CoA <=> CoA + 3-Oxo-OPC4-CoA (R07899, EC 2.3.1.16). Catalysed by acetyl-CoA acyltransferase: fadA.
* Phosphoenolpyruvate <=> Oxaloacetate. Orthophosphate + Oxaloacetate <=> H2O + Phosphoenolpyruvate + CO2 (R00345, EC 4.1.1.31). Catalysed by phosphoenolpyruvate carboxylase: ppc (LDO52_00230).
* Succinate <=> Succinyl-CoA. ATP + Succinate + CoA <=> ADP + Orthophosphate + Succinyl-CoA (R00405, EC 6.2.1.5). Catalysed by succinyl-CoA synthetase alpha subunit: sucD (LDO52_10130); succinyl-CoA synthetase beta subunit: sucC (LDO52_10135).
* 2-Oxoglutarate <=> L-Glutamate. L-Glutamate + NADP+ + H2O <=> 2-Oxoglutarate + Ammonia + NADPH + H+ (R00248, EC 1.4.1.13, 1.4.1.4). Catalysed by glutamate dehydrogenase (NADP+): gdhA (LDO52_09925); glutamate synthase (NADPH) large chain: gltB (LDO52_01425).
* D-Ribose 5-phosphate <=> D-Ribulose 5-phosphate (R01056, EC 5.3.1.6). Catalysed by ribose 5-phosphate isomerase A: rpiA (LDO52_07915).
* L-Methionine <=> S-Adenosyl-L-methionine. Orthophosphate + Diphosphate + S-Adenosyl-L-methionine <=> ATP + L-Methionine + H2O (R00177, EC 2.5.1.6). Catalysed by S-adenosylmethionine synthetase: metK (LDO52_08550).
* 5-Phospho-alpha-D-ribose 1-diphosphate + L-Glutamine <=> 5-Phosphoribosylamine. 5-Phosphoribosylamine + Diphosphate + L-Glutamate <=> L-Glutamine + 5-Phospho-alpha-D-ribose 1-diphosphate + H2O (R01072, EC 2.4.2.14). Catalysed by amidophosphoribosyltransferase: purF (LDO52_08835).
* 5'-Phosphoribosyl-N-formylglycinamide <=> 2-(Formamido)-N1-(5'-phosphoribosyl)acetamidine. ATP + 5'-Phosphoribosyl-N-formylglycinamide + L-Glutamine + H2O <=> ADP + Orthophosphate + 2-(Formamido)-N1-(5'-phosphoribosyl)acetamidine + L-Glutamate (R04463, EC 6.3.5.3). Catalysed by phosphoribosylformylglycinamidine synthase: purL (LDO52_04425).
* 2-(Formamido)-N1-(5'-phosphoribosyl)acetamidine <=> Aminoimidazole ribotide. ATP + 2-(Formamido)-N1-(5'-phosphoribosyl)acetamidine <=> ADP + Orthophosphate + Aminoimidazole ribotide (R04208, EC 6.3.3.1). Catalysed by phosphoribosylformylglycinamidine cyclo-ligase: purM (LDO52_04300).
* 1-(5'-Phosphoribosyl)-5-amino-4-imidazolecarboxamide <=> 1-(5'-Phosphoribosyl)-5-formamido-4-imidazolecarboxamide. 10-Formyltetrahydrofolate + 1-(5'-Phosphoribosyl)-5-amino-4-imidazolecarboxamide <=> Tetrahydrofolate + 1-(5'-Phosphoribosyl)-5-formamido-4-imidazolecarboxamide (R04560, EC 2.1.2.3). Catalysed by phosphoribosylaminoimidazolecarboxamide formyltransferase / IMP cyclohydrolase: purH (LDO52_08360).
* 1-(5'-Phosphoribosyl)-5-formamido-4-imidazolecarboxamide <=> IMP. IMP + H2O <=> 1-(5'-Phosphoribosyl)-5-formamido-4-imidazolecarboxamide (R01127, EC 3.5.4.10). Catalysed by phosphoribosylaminoimidazolecarboxamide formyltransferase / IMP cyclohydrolase: purH.
* Pyruvate <=> (S)-2-Acetolactate. (S)-2-Acetolactate + CO2 <=> 2 Pyruvate (R00226, EC 2.2.1.6). Catalysed by acetolactate synthase I/III small subunit: ilvN (LDO52_12015).
* 2-Oxobutanoate <=> (S)-2-Aceto-2-hydroxybutanoate. Pyruvate + 2-Oxobutanoate <=> (S)-2-Aceto-2-hydroxybutanoate + CO2 (R08648, EC 2.2.1.6). Catalysed by acetolactate synthase I/III small subunit: ilvN.
* 3-(Imidazol-4-yl)-2-oxopropyl phosphate <=> L-Histidinol phosphate. L-Histidinol phosphate + 2-Oxoglutarate <=> 3-(Imidazol-4-yl)-2-oxopropyl phosphate + L-Glutamate (R03243, EC 2.6.1.9). Catalysed by histidinol-phosphate aminotransferase: hisC (LDO52_05040), hisC (LDO52_11460).
* UDP-N-acetyl-alpha-D-glucosamine <=> UDP-3-O-(3-hydroxytetradecanoyl)-N-acetylglucosamine. (3R)-3-Hydroxytetradecanoyl-[acyl-carrier protein] + UDP-N-acetyl-alpha-D-glucosamine <=> Acyl-carrier protein + UDP-3-O-(3-hydroxytetradecanoyl)-N-acetylglucosamine (R04567, EC 2.3.1.129). Catalysed by UDP-N-acetylglucosamine acyltransferase: lpxA (LDO52_08235).
* UDP-3-O-(3-hydroxytetradecanoyl)-N-acetylglucosamine <=> UDP-3-O-(3-hydroxytetradecanoyl)-D-glucosamine. UDP-3-O-(3-hydroxytetradecanoyl)-N-acetylglucosamine + H2O <=> UDP-3-O-(3-hydroxytetradecanoyl)-D-glucosamine + Acetate (R04587, EC 3.5.1.108). Catalysed by UDP-3-O-[3-hydroxymyristoyl] N-acetylglucosamine deacetylase: lpxC (LDO52_13615).
* UDP-2,3-bis(3-hydroxytetradecanoyl)glucosamine + Lipid X <=> Lipid A disaccharide. UDP-2,3-bis(3-hydroxytetradecanoyl)glucosamine + Lipid X <=> UDP + Lipid A disaccharide (R04606, EC 2.4.1.182). Catalysed by lipid-A-disaccharide synthase: lpxB (LDO52_06690).
* Lipid A disaccharide <=> 2,3,2'3'-Tetrakis(3-hydroxytetradecanoyl)-D-glucosaminyl-1,6-beta-D-glucosamine 1,4'-bisphosphate. ATP + Lipid A disaccharide <=> ADP + 2,3,2'3'-Tetrakis(3-hydroxytetradecanoyl)-D-glucosaminyl-1,6-beta-D-glucosamine 1,4'-bisphosphate (R04657, EC 2.7.1.130). Catalysed by tetraacyldisaccharide 4'-kinase: lpxK (LDO52_05745).
* Glycine <=> Ammonia. Glycine + Tetrahydrofolate + NAD+ <=> 5,10-Methylenetetrahydrofolate + Ammonia + CO2 + NADH + H+ (R01221, EC 1.4.1.27). Catalysed by dihydrolipoyl dehydrogenase: lpdA (LDO52_10140).
* GTP <=> 2,5-Diamino-6-(5-phospho-D-ribosylamino)pyrimidin-4(3H)-one. GTP + 4 H2O <=> Formate + 2,5-Diamino-6-(5-phospho-D-ribosylamino)pyrimidin-4(3H)-one + 2 Orthophosphate (R00425, EC 3.5.4.25). Catalysed by GTP cyclohydrolase II: ribA (LDO52_01840); 3,4-dihydroxy 2-butanone 4-phosphate synthase / GTP cyclohydrolase II: ribB (LDO52_00480).
* D-Ribulose 5-phosphate <=> L-3,4-Dihydroxybutan-2-one 4-phosphate. D-Ribulose 5-phosphate <=> L-3,4-Dihydroxybutan-2-one 4-phosphate + Formate (R07281, EC 4.1.99.12). Catalysed by 3,4-dihydroxy 2-butanone 4-phosphate synthase / GTP cyclohydrolase II: ribB.
* Thiamin monophosphate <=> Thiamin diphosphate. ATP + Thiamin monophosphate <=> ADP + Thiamin diphosphate (R00617, EC 2.7.4.16). Catalysed by thiamine-monophosphate kinase: thiL (LDO52_00465).
* 2-Polyprenyl-6-hydroxyphenol <=> 2-Polyprenyl-6-methoxyphenol. 2-Polyprenyl-6-hydroxyphenol + S-Adenosyl-L-methionine <=> 2-Polyprenyl-6-methoxyphenol + S-Adenosyl-L-homocysteine (R08769, EC 2.1.1.222). Catalysed by 2-polyprenyl-6-hydroxyphenyl methylase / 3-demethylubiquinone-9 3-methyltransferase: ubiG (LDO52_13995).
* 3-Demethylubiquinol <=> Ubiquinol. S-Adenosyl-L-methionine + 3-Demethylubiquinol <=> S-Adenosyl-L-homocysteine + Ubiquinol (R12657, EC 2.1.1.64). Catalysed by 2-polyprenyl-6-hydroxyphenyl methylase / 3-demethylubiquinone-9 3-methyltransferase: ubiG.
* (2S,4S)-4-Hydroxy-2,3,4,5-tetrahydrodipicolinate <=> 2,3,4,5-Tetrahydrodipicolinate. 2,3,4,5-Tetrahydrodipicolinate + NAD+ + H2O <=> (2S,4S)-4-Hydroxy-2,3,4,5-tetrahydrodipicolinate + NADH + H+ (R04198, EC 1.17.1.8). Catalysed by 4-hydroxy-tetrahydrodipicolinate reductase: dapB (LDO52_00285).
* (2S,4S)-4-Hydroxy-2,3,4,5-tetrahydrodipicolinate <=> 2,3,4,5-Tetrahydrodipicolinate. 2,3,4,5-Tetrahydrodipicolinate + NADP+ + H2O <=> (2S,4S)-4-Hydroxy-2,3,4,5-tetrahydrodipicolinate + NADPH + H+ (R04199, EC 1.17.1.8). Catalysed by 4-hydroxy-tetrahydrodipicolinate reductase: dapB.
* LL-2,6-Diaminoheptanedioate <=> meso-2,6-Diaminoheptanedioate (R02735, EC 5.1.1.7). Catalysed by diaminopimelate epimerase: dapF (LDO52_04165).
* 2,3,4,5-Tetrahydrodipicolinate <=> N-Succinyl-2-L-amino-6-oxoheptanedioate. Succinyl-CoA + 2,3,4,5-Tetrahydrodipicolinate + H2O <=> CoA + N-Succinyl-2-L-amino-6-oxoheptanedioate (R04365, EC 2.3.1.117). Catalysed by 2,3,4,5-tetrahydropyridine-2,6-dicarboxylate N-succinyltransferase: dapD (LDO52_04510).
* 3-Oxoadipyl-CoA <=> Succinyl-CoA. Succinyl-CoA + Acetyl-CoA <=> CoA + 3-Oxoadipyl-CoA (R00829, EC 2.3.1.16). Catalysed by acetyl-CoA acyltransferase: fadA.
* Enzyme N6-(dihydrolipoyl)lysine <=> Enzyme N6-(lipoyl)lysine. Enzyme N6-(dihydrolipoyl)lysine + NAD+ <=> Enzyme N6-(lipoyl)lysine + NADH + H+ (R07618, EC 1.8.1.4). Catalysed by dihydrolipoyl dehydrogenase: lpdA.
* 2-C-Methyl-D-erythritol 2,4-cyclodiphosphate <=> 1-Hydroxy-2-methyl-2-butenyl 4-diphosphate. 2-C-Methyl-D-erythritol 2,4-cyclodiphosphate + 2 Reduced ferredoxin <=> 1-Hydroxy-2-methyl-2-butenyl 4-diphosphate + H2O + 2 Oxidized ferredoxin (R08689, EC 1.17.7.1). Catalysed by (E)-4-hydroxy-3-methylbut-2-enyl-diphosphate synthase: ispG (LDO52_11965).
* 2-C-Methyl-D-erythritol 2,4-cyclodiphosphate <=> 1-Hydroxy-2-methyl-2-butenyl 4-diphosphate. 1-Hydroxy-2-methyl-2-butenyl 4-diphosphate + H2O + Oxidized flavodoxin <=> 2-C-Methyl-D-erythritol 2,4-cyclodiphosphate + Reduced flavodoxin (R10859, EC 1.17.7.3). Catalysed by (E)-4-hydroxy-3-methylbut-2-enyl-diphosphate synthase: ispG.
* Benzoate <=> (1R,6S)-1,6-Dihydroxycyclohexa-2,4-diene-1-carboxylate. Benzoate + NADH + H+ + Oxygen <=> (1R,6S)-1,6-Dihydroxycyclohexa-2,4-diene-1-carboxylate + NAD+ (R05621, EC 1.14.12.10). Catalysed by benzoate/toluate 1,2-dioxygenase subunit beta: benB (LDO52_06975).
* Toluate <=> cis-1,2-Dihydroxy-4-methylcyclohexa-3,5-diene-1-carboxylate. Toluate + Oxygen + NADH + H+ <=> cis-1,2-Dihydroxy-4-methylcyclohexa-3,5-diene-1-carboxylate + NAD+ (R05290, EC 1.14.12.-). Catalysed by benzoate/toluate 1,2-dioxygenase subunit beta: benB.
